AGORA2 Erysipelotrichaceae nov ERR171269: Peptide metabolism
Organism: Erysipelotrichaceae nov ERR171269
18 reactions and 8 genes.

1. Hydrolysis of L-alanyl-L-aspartate, EC 3.4.11.23
   L-alanyl-L-aspartate + H2O ⇌ L-alanine + L-aspartate  (cytosol)
   Genes: (ERR171269.contigs.RAST.CDS.4374 or ERR171269.contigs.RAST.CDS.2772) or (ERR171269.contigs.RAST.CDS.1306 or ERR171269.contigs.RAST.CDS.2780 or ERR171269.contigs.RAST.CDS.4711) or ERR171269.contigs.RAST.CDS.531 or ERR171269.contigs.RAST.CDS.2130 or (ERR171269.contigs.RAST.CDS.2130 or ERR171269.contigs.RAST.CDS.3150)

2. Hydrolysis of L-alanyl-L-glutamine, EC 3.4.11.23
   L-alanyl-L-glutamine + H2O ⇌ L-alanine + L-glutamine  (cytosol)
   Genes: (ERR171269.contigs.RAST.CDS.2772 or ERR171269.contigs.RAST.CDS.4374) or (ERR171269.contigs.RAST.CDS.2780 or ERR171269.contigs.RAST.CDS.1306 or ERR171269.contigs.RAST.CDS.4711) or ERR171269.contigs.RAST.CDS.531 or ERR171269.contigs.RAST.CDS.2130 or (ERR171269.contigs.RAST.CDS.2130 or ERR171269.contigs.RAST.CDS.3150)

3. Hydrolysis of L-alanyl-L-glutamate, EC 3.4.11.23
   L-alanyl-L-glutamate + H2O ⇌ L-alanine + L-glutamate  (cytosol)
   Genes: (ERR171269.contigs.RAST.CDS.4374 or ERR171269.contigs.RAST.CDS.2772) or (ERR171269.contigs.RAST.CDS.4711 or ERR171269.contigs.RAST.CDS.2780 or ERR171269.contigs.RAST.CDS.1306) or ERR171269.contigs.RAST.CDS.531 or ERR171269.contigs.RAST.CDS.2130 or (ERR171269.contigs.RAST.CDS.3150 or ERR171269.contigs.RAST.CDS.2130)

4. Hydrolysis of L-alanylglycine, EC 3.4.11.23
   L-alanylglycine + H2O ⇌ L-alanine + Glycine  (cytosol)
   Genes: (ERR171269.contigs.RAST.CDS.2772 or ERR171269.contigs.RAST.CDS.4374) or (ERR171269.contigs.RAST.CDS.4711 or ERR171269.contigs.RAST.CDS.2780 or ERR171269.contigs.RAST.CDS.1306) or ERR171269.contigs.RAST.CDS.531 or ERR171269.contigs.RAST.CDS.2130 or (ERR171269.contigs.RAST.CDS.3150 or ERR171269.contigs.RAST.CDS.2130)

5. Hydrolysis of L-alanyl-L-histidine, EC 3.4.11.23
   L-alanyl-L-histidine + H2O ⇌ L-alanine + L-histidine  (cytosol)
   Genes: (ERR171269.contigs.RAST.CDS.4374 or ERR171269.contigs.RAST.CDS.2772) or (ERR171269.contigs.RAST.CDS.4711 or ERR171269.contigs.RAST.CDS.2780 or ERR171269.contigs.RAST.CDS.1306) or ERR171269.contigs.RAST.CDS.531 or ERR171269.contigs.RAST.CDS.2130 or (ERR171269.contigs.RAST.CDS.2130 or ERR171269.contigs.RAST.CDS.3150)

6. Hydrolysis of L-alanyl-L-leucine, EC 3.4.11.23
   L-alanyl-L-leucine + H2O ⇌ L-alanine + L-leucine  (cytosol)
   Genes: (ERR171269.contigs.RAST.CDS.2772 or ERR171269.contigs.RAST.CDS.4374) or (ERR171269.contigs.RAST.CDS.2780 or ERR171269.contigs.RAST.CDS.1306 or ERR171269.contigs.RAST.CDS.4711) or ERR171269.contigs.RAST.CDS.531 or ERR171269.contigs.RAST.CDS.2130 or (ERR171269.contigs.RAST.CDS.2130 or ERR171269.contigs.RAST.CDS.3150)

7. Hydrolysis of L-alanyl-L-threonine, EC 3.4.11.23
   L-alanyl-L-threonine + H2O ⇌ L-alanine + L-threonine  (cytosol)
   Genes: (ERR171269.contigs.RAST.CDS.4374 or ERR171269.contigs.RAST.CDS.2772) or (ERR171269.contigs.RAST.CDS.1306 or ERR171269.contigs.RAST.CDS.2780 or ERR171269.contigs.RAST.CDS.4711) or ERR171269.contigs.RAST.CDS.531 or ERR171269.contigs.RAST.CDS.2130 or (ERR171269.contigs.RAST.CDS.2130 or ERR171269.contigs.RAST.CDS.3150)

8. Hydrolysis of L-methionyl-L-alanine, EC 3.4.11.23
   H2O + L-methionyl-L-alanine ⇌ L-alanine + L-methionine  (cytosol)
   Genes: (ERR171269.contigs.RAST.CDS.2772 or ERR171269.contigs.RAST.CDS.4374) or (ERR171269.contigs.RAST.CDS.2780 or ERR171269.contigs.RAST.CDS.1306 or ERR171269.contigs.RAST.CDS.4711) or ERR171269.contigs.RAST.CDS.531 or ERR171269.contigs.RAST.CDS.2130 or (ERR171269.contigs.RAST.CDS.3150 or ERR171269.contigs.RAST.CDS.2130)

9. Hydrolysis of Glycyl-L-methionine, EC 3.4.11.23
   Glycyl-L-methionine + H2O ⇌ Glycine + L-methionine  (cytosol)
   Genes: (ERR171269.contigs.RAST.CDS.4374 or ERR171269.contigs.RAST.CDS.2772) or (ERR171269.contigs.RAST.CDS.1306 or ERR171269.contigs.RAST.CDS.2780 or ERR171269.contigs.RAST.CDS.4711) or ERR171269.contigs.RAST.CDS.531 or ERR171269.contigs.RAST.CDS.2130 or (ERR171269.contigs.RAST.CDS.3150 or ERR171269.contigs.RAST.CDS.2130)

10. Hydrolysis of Glycyl-L-asparagine, EC 3.4.11.23
   Glycyl-L-asparagine + H2O ⇌ L-asparagine + Glycine  (cytosol)
   Genes: (ERR171269.contigs.RAST.CDS.2772 or ERR171269.contigs.RAST.CDS.4374) or (ERR171269.contigs.RAST.CDS.4711 or ERR171269.contigs.RAST.CDS.1306 or ERR171269.contigs.RAST.CDS.2780) or ERR171269.contigs.RAST.CDS.531 or ERR171269.contigs.RAST.CDS.2130 or (ERR171269.contigs.RAST.CDS.2130 or ERR171269.contigs.RAST.CDS.3150)

11. Hydrolysis of Glycyl-L-aspartate, EC 3.4.11.23
   Glycyl-L-aspartate + H2O ⇌ L-aspartate + Glycine  (cytosol)
   Genes: (ERR171269.contigs.RAST.CDS.2772 or ERR171269.contigs.RAST.CDS.4374) or (ERR171269.contigs.RAST.CDS.4711 or ERR171269.contigs.RAST.CDS.2780 or ERR171269.contigs.RAST.CDS.1306) or ERR171269.contigs.RAST.CDS.531 or ERR171269.contigs.RAST.CDS.2130 or (ERR171269.contigs.RAST.CDS.2130 or ERR171269.contigs.RAST.CDS.3150)

12. Hydrolysis of Glycyl-L-glutamine, EC 3.4.11.23
   Glycyl-L-glutamine + H2O ⇌ L-glutamine + Glycine  (cytosol)
   Genes: (ERR171269.contigs.RAST.CDS.4374 or ERR171269.contigs.RAST.CDS.2772) or (ERR171269.contigs.RAST.CDS.4711 or ERR171269.contigs.RAST.CDS.1306 or ERR171269.contigs.RAST.CDS.2780) or ERR171269.contigs.RAST.CDS.531 or ERR171269.contigs.RAST.CDS.2130 or (ERR171269.contigs.RAST.CDS.3150 or ERR171269.contigs.RAST.CDS.2130)

13. Hydrolysis of Glycyl-L-glutamate, EC 3.4.11.23
   Glycyl-L-glutamate + H2O ⇌ L-glutamate + Glycine  (cytosol)
   Genes: (ERR171269.contigs.RAST.CDS.4374 or ERR171269.contigs.RAST.CDS.2772) or (ERR171269.contigs.RAST.CDS.4711 or ERR171269.contigs.RAST.CDS.2780 or ERR171269.contigs.RAST.CDS.1306) or ERR171269.contigs.RAST.CDS.531 or ERR171269.contigs.RAST.CDS.2130 or (ERR171269.contigs.RAST.CDS.3150 or ERR171269.contigs.RAST.CDS.2130)

14. Hydrolysis of Glycylleucine, EC 3.4.11.2
   Glycylleucine + H2O ⇌ Glycine + L-leucine  (cytosol)
   Genes: (ERR171269.contigs.RAST.CDS.2772 or ERR171269.contigs.RAST.CDS.4374) or (ERR171269.contigs.RAST.CDS.1306 or ERR171269.contigs.RAST.CDS.2780 or ERR171269.contigs.RAST.CDS.4711) or ERR171269.contigs.RAST.CDS.531 or ERR171269.contigs.RAST.CDS.2130 or (ERR171269.contigs.RAST.CDS.2130 or ERR171269.contigs.RAST.CDS.3150)

15. Hydrolysis of Glycylphenylalanine, EC 3.4.11.2
   Glycylphenylalanine + H2O ⇌ Glycine + L-phenylalanine  (cytosol)
   Genes: (ERR171269.contigs.RAST.CDS.2772 or ERR171269.contigs.RAST.CDS.4374) or (ERR171269.contigs.RAST.CDS.1306 or ERR171269.contigs.RAST.CDS.2780 or ERR171269.contigs.RAST.CDS.4711) or ERR171269.contigs.RAST.CDS.531 or ERR171269.contigs.RAST.CDS.2130 or (ERR171269.contigs.RAST.CDS.3150 or ERR171269.contigs.RAST.CDS.2130)

16. Hydrolysis of Prolylglycine, EC 3.4.13.18
   Glycylproline + H2O ⇌ Glycine + L-proline  (cytosol)
   Genes: (ERR171269.contigs.RAST.CDS.2772 or ERR171269.contigs.RAST.CDS.4374) or (ERR171269.contigs.RAST.CDS.4711 or ERR171269.contigs.RAST.CDS.2780 or ERR171269.contigs.RAST.CDS.1306) or ERR171269.contigs.RAST.CDS.531 or ERR171269.contigs.RAST.CDS.2130 or (ERR171269.contigs.RAST.CDS.3150 or ERR171269.contigs.RAST.CDS.2130)

17. Hydrolysis of Glycyl-L-tyrosine, EC 3.4.11.23
   Glycyl-L-tyrosine + H2O ⇌ Glycine + L-tyrosine  (cytosol)
   Genes: (ERR171269.contigs.RAST.CDS.4374 or ERR171269.contigs.RAST.CDS.2772) or (ERR171269.contigs.RAST.CDS.4711 or ERR171269.contigs.RAST.CDS.1306 or ERR171269.contigs.RAST.CDS.2780) or ERR171269.contigs.RAST.CDS.531 or ERR171269.contigs.RAST.CDS.2130 or (ERR171269.contigs.RAST.CDS.3150 or ERR171269.contigs.RAST.CDS.2130)

18. Gly-Cys aminopeptidase
   Gly-Cys + H2O → L-cysteine + Glycine  (cytosol)
   Genes: (ERR171269.contigs.RAST.CDS.4374 or ERR171269.contigs.RAST.CDS.2772) or (ERR171269.contigs.RAST.CDS.4711 or ERR171269.contigs.RAST.CDS.1306 or ERR171269.contigs.RAST.CDS.2780) or ERR171269.contigs.RAST.CDS.531 or ERR171269.contigs.RAST.CDS.2130 or (ERR171269.contigs.RAST.CDS.2130 or ERR171269.contigs.RAST.CDS.3150)

Genes: ERR171269.contigs.RAST.CDS.4374, ERR171269.contigs.RAST.CDS.2772, ERR171269.contigs.RAST.CDS.1306, ERR171269.contigs.RAST.CDS.2780, ERR171269.contigs.RAST.CDS.4711, ERR171269.contigs.RAST.CDS.531, ERR171269.contigs.RAST.CDS.2130, ERR171269.contigs.RAST.CDS.3150